blankName (JBiaggi/GECKO): Phenylalanine, tyrosine and tryptophan biosynthesis
Organism: Yarrowia lipolytica CLIB122
38 reactions and 18 genes.

- L-glutamate [peroxisome] + 3-(4-hydroxyphenyl)pyruvate [peroxisome] + 0.0197297 prot_Q6CFZ7 [cytoplasm] => 2-oxoglutarate [peroxisome] + L-tyrosine [peroxisome]. tyrosine transaminase, encoded by YALI0B02178g.
- L-glutamate [peroxisome] + 3-(4-hydroxyphenyl)pyruvate [peroxisome] + 0.0195763 prot_Q6BZZ9 [cytoplasm] => 2-oxoglutarate [peroxisome] + L-tyrosine [peroxisome]. tyrosine transaminase, encoded by YALI0F29337g.
- H2O [mitochondrion] + D-erythrose 4-phosphate [mitochondrion] + phosphoenolpyruvate [mitochondrion] + 0.0898566 prot_Q6CDZ3 [cytoplasm] => 7-phospho-2-dehydro-3-deoxy-D-arabino-heptonic acid [mitochondrion] + phosphate [mitochondrion]. 2-deoxy-D-arabino-heptulosonate 7-phosphate synthetase, encoded by YALI0B20020g. Closed in the default model.
- H2O [mitochondrion] + D-erythrose 4-phosphate [mitochondrion] + phosphoenolpyruvate [mitochondrion] + 0.0875159 prot_Q6CCS4 [cytoplasm] => 7-phospho-2-dehydro-3-deoxy-D-arabino-heptonic acid [mitochondrion] + phosphate [mitochondrion]. 2-deoxy-D-arabino-heptulosonate 7-phosphate synthetase, encoded by YALI0C06952g. Closed in the default model.
- D-erythrose 4-phosphate + phosphoenolpyruvate + H2O + 0.0898566 prot_Q6CDZ3 => 7-phospho-2-dehydro-3-deoxy-D-arabino-heptonic acid + phosphate in the cytoplasm. 3-deoxy-D-arabino-heptulosonate 7-phosphate synthetase, encoded by YALI0B20020g.
- 7-phospho-2-dehydro-3-deoxy-D-arabino-heptonic acid + 2.00159 prot_Q6C1X5 => phosphate + 3-dehydroquinate in the cytoplasm. 3-dehydroquinate synthase, encoded by YALI0F12639g.
- 3-dehydroquinate + 0.150058 prot_Q6C1X5 => H2O + 3-dehydroshikimate in the cytoplasm. 3-dehydroquinate dehydratase, encoded by YALI0F12639g.
- H+_p+1 + NADPH + 3-dehydroshikimate + 0.141392 prot_Q6C1X5 => NADP(+) + shikimate in the cytoplasm. shikimate dehydrogenase, encoded by YALI0F12639g.
- prephenate + NADP(+) + 0.45308 prot_Q6C1B7 => NADPH + CO2 + 3-(4-hydroxyphenyl)pyruvate in the cytoplasm. prephenate dehydrogenase (NADP), encoded by YALI0F17644g.
- L-glutamate + 3-(4-hydroxyphenyl)pyruvate + 0.0739788 prot_Q6C551 => 2-oxoglutarate + L-tyrosine in the cytoplasm. tyrosine transaminase, encoded by YALI0E20977g.
- 2-oxoglutarate + L-tyrosine + 0.0269715 prot_Q6C551 => L-glutamate + 3-(4-hydroxyphenyl)pyruvate in the cytoplasm. tyrosine transaminase (reversible), encoded by YALI0E20977g.
- L-glutamate + keto-phenylpyruvate + 0.0739788 prot_Q6C551 => 2-oxoglutarate + L-phenylalanine in the cytoplasm. phenylalanine transaminase (reversible), encoded by YALI0E20977g.
- 2-oxoglutarate + L-phenylalanine + 0.0129463 prot_Q6C551 => L-glutamate + keto-phenylpyruvate in the cytoplasm. phenylalanine transaminase, encoded by YALI0E20977g.
- L-alanine + keto-phenylpyruvate + 1.17166 prot_Q6CCZ6 => pyruvate + L-phenylalanine in the cytoplasm. phenylalanine transaminase (reversible), encoded by YALI0C05258g.
- pyruvate + L-phenylalanine + 2.26188 prot_Q6CCZ6 => L-alanine + keto-phenylpyruvate in the cytoplasm. phenylalanine transaminase, encoded by YALI0C05258g.
- L-alanine + keto-phenylpyruvate + 0.661087 prot_Q6C551 => pyruvate + L-phenylalanine in the cytoplasm. phenylalanine transaminase (reversible), encoded by YALI0E20977g.
- pyruvate + L-phenylalanine + 0.0129463 prot_Q6C551 => L-alanine + keto-phenylpyruvate in the cytoplasm. phenylalanine transaminase, encoded by YALI0E20977g.
- L-alanine + 3-(4-hydroxyphenyl)pyruvate + 3.32881 prot_Q6CCZ6 => pyruvate + L-tyrosine in the cytoplasm. tyrosine transaminase, encoded by YALI0C05258g.
- pyruvate + L-tyrosine + 3.40552 prot_Q6CCZ6 => L-alanine + 3-(4-hydroxyphenyl)pyruvate in the cytoplasm. tyrosine transaminase (reversible), encoded by YALI0C05258g.
- L-alanine + 3-(4-hydroxyphenyl)pyruvate + 0.661087 prot_Q6C551 => pyruvate + L-tyrosine in the cytoplasm. tyrosine transaminase, encoded by YALI0E20977g.
- pyruvate + L-tyrosine + 0.0269715 prot_Q6C551 => L-alanine + 3-(4-hydroxyphenyl)pyruvate in the cytoplasm. tyrosine transaminase (reversible), encoded by YALI0E20977g.
- oxygen + 3-(4-hydroxyphenyl)pyruvate + 0.109647 prot_Q6CI68 => homogentisate + CO2 in the cytoplasm. 4-hydroxyphenylpyruvate dioxygenase, encoded by YALI0A01111g.
- oxygen + homogentisate + 0.294312 prot_Q6CDR5 => H+_p+1 + 4-maleyl-acetoacetate in the cytoplasm. homogentisate 1,2-dioxygenase, encoded by YALI0B21846g.
- H+_p+1 + 1-(2-carboxyphenylamino)-1-deoxy-D-ribulose 5-phosphate + 0.969452 prot_Q6C9H7 => H2O + 1-C-(indol-3-yl)glycerol 3-phosphate + CO2 in the cytoplasm. indole-3-glycerol-phosphate synthase, encoded by YALI0D11110g.
- L-serine + 1-C-(indol-3-yl)glycerol 3-phosphate + 0.426928 prot_Q6C0G7 => H2O + glyceraldehyde 3-phosphate + L-tryptophan in the cytoplasm. tryptophan synthase (indoleglycerol phosphate), encoded by YALI0F24893g.
- L-tryptophan + keto-phenylpyruvate + 0.852332 prot_Q6CCZ6 => L-phenylalanine + indole-3-pyruvate in the cytoplasm. tryptophan transaminase, encoded by YALI0C05258g.
- H+_p+1 + prephenate + 0.00460202 prot_Q6CEA0 => H2O + CO2 + keto-phenylpyruvate in the cytoplasm. prephenate dehydratase, encoded by YALI0B17336g.
- 4-maleyl-acetoacetate + 0.834667 prot_standard => 4-fumaryl-acetoacetate in the cytoplasm. maleylacetoacetate isomerase, no gene assigned.
- 4-fumaryl-acetoacetate + 0.834667 prot_standard => 4-maleyl-acetoacetate in the cytoplasm. maleylacetoacetate isomerase (reversible), no gene assigned.
- 4-fumaryl-acetoacetate + H2O + 0.834667 prot_standard => H+_p+1 + acetoacetate + fumarate in the cytoplasm. fumarylacetoacetase, no gene assigned.
- ATP + shikimate + 0.775301 prot_Q6C1X5 => H+_p+1 + 3-phosphoshikimic acid + ADP in the cytoplasm. shikimate kinase, encoded by YALI0F12639g.
- phosphoenolpyruvate + 3-phosphoshikimic acid + 1.18962 prot_Q6C1X5 => 5-O-(1-carboxyvinyl)-3-phosphoshikimic acid + phosphate in the cytoplasm. 3-phosphoshikimate 1-carboxyvinyltransferase, encoded by YALI0F12639g.
- 5-O-(1-carboxyvinyl)-3-phosphoshikimic acid + 0.955945 prot_Q6C8Q1 => chorismate + phosphate in the cytoplasm. chorismate synthase, encoded by YALI0D17930g.
- chorismate + L-glutamine + 0.0408551 prot_Q6C5V8 + 0.0380157 prot_Q6C9H7 => H+_p+1 + anthranilate + pyruvate + L-glutamate in the cytoplasm. anthranilate synthase, encoded by YALI0E14751g and YALI0D11110g.
- PRPP + anthranilate + 0.106867 prot_Q6C7L2 => diphosphate + N-(5-phospho-beta-D-ribosyl)anthranilate in the cytoplasm. anthranilate phosphoribosyltransferase, encoded by YALI0D27170g.
- N-(5-phospho-beta-D-ribosyl)anthranilate + 0.17601 prot_F2Z5Z5 => 1-(2-carboxyphenylamino)-1-deoxy-D-ribulose 5-phosphate in the cytoplasm. phosphoribosylanthranilate isomerase, encoded by YALI0B07667g.
- chorismate + 0.0220875 prot_Q6C5J7 => prephenate in the cytoplasm. chorismate mutase, encoded by YALI0E17479g.
- D-erythrose 4-phosphate + phosphoenolpyruvate + H2O + 0.0875159 prot_Q6CCS4 => 7-phospho-2-dehydro-3-deoxy-D-arabino-heptonic acid + phosphate in the cytoplasm. 3-deoxy-D-arabino-heptulosonate 7-phosphate synthetase, encoded by YALI0C06952g.

Genes: YALI0F24893g, YALI0E20977g, YALI0B02178g, YALI0F29337g, YALI0D27170g, YALI0E14751g, YALI0D11110g, YALI0B20020g, YALI0C06952g, YALI0C05258g, YALI0E17479g, YALI0D17930g, YALI0F12639g, YALI0B07667g, YALI0B17336g, YALI0F17644g, YALI0A01111g, YALI0B21846g